Vitamin B12 metabolism in Pseudomonas aeruginosa PGPR2
Subsystem of AGORA2 Pseudomonas aeruginosa PGPR2, a genome-scale metabolic model of Pseudomonas aeruginosa PGPR2, version 2.01. It holds 30 reactions and 26 genes.
Reactions are grouped by the subsystem they have in other AGORA2 strains.

1. Cobinamide adenyltransferase, EC 2.5.1.17
   ATP + Cobinamide + H+ ⇌ Adenosyl cobinamide + triphosphate(5-)  (cytoplasm)
   Genes: PGPR2_21470

2. Adenosyl cobinamide kinase, EC 2.7.1.156
   Adenosyl cobinamide + ATP → Adenosyl cobinamide phosphate + ADP + H+  (cytoplasm)
   Genes: PGPR2_21440

3. Adenosyl cobinamide phosphate guanyltransferase, EC 2.7.1.156
   Adenosyl cobinamide phosphate + GTP + H+ → Adenosine-GDP-cobinamide + Diphosphate  (cytoplasm)
   Genes: 1328315.3.4146_35.peg

4. Adenosylcobalamin 5-phosphate synthase, EC 3.1.3.73
   Adenosine-GDP-cobinamide + N1-(alpha-D-ribosyl)-5,6-dimethylbenzimidazole → Adenosylcobalamin + GMP + H+  (cytoplasm)
   Genes: 1328315.3.4143_37.peg

5. cob(I)alamin adenosyltransferase, EC 2.5.1.17
   ATP + Cob(I)alamin + H+ ⇌ Adenosylcobalamin + triphosphate(5-)  (cytoplasm)

6. Adenosyl cobinamide kinase (GTP), EC 2.7.1.156
   Adenosyl cobinamide + GTP → Adenosyl cobinamide phosphate + GDP + H+  (cytoplasm)
   Genes: PGPR2_21440

7. precorrin-3B C17-methyltransferase, EC 2.1.1.131
   S-Adenosyl-L-methionine + cobalt-precorrin 3 → S-Adenosyl-L-homocysteine + cobalt-precorrin 4  (cytoplasm)
   Genes: 1328315.3.2097_9.peg or 1328315.3.2145_9.peg

8. S adenosyl L methionine precorrin 1 C methyltransferase
   S-Adenosyl-L-methionine + Precorrin 1 ⇌ S-Adenosyl-L-homocysteine + dihydrosirohydrochlorin  (cytoplasm)
   Genes: PGPR2_19035 or PGPR2_04840

9. S adenosyl L methionine uroporphyrinogen III C methyltransferase
   S-Adenosyl-L-methionine + Uroporphyrinogen III ⇌ S-Adenosyl-L-homocysteine + H+ + Precorrin 1  (cytoplasm)
   Genes: PGPR2_04840 or PGPR2_19035

10. precorrin-2 C20-methyltransferase, EC 2.1.1.130
   S-Adenosyl-L-methionine + dihydrosirohydrochlorin → S-Adenosyl-L-homocysteine + H+ + Precorrin 3 A  (cytoplasm)
   Genes: 1328315.3.2144.peg

11. Cobalamin biosynthesis protein CobG, EC 1.14.13.83
   H+ + 0.5 O2 + Precorrin 3 A → Precorrin 3B  (cytoplasm)
   Genes: 1328315.3.2142_40.peg

12. precorrin-3B C17-methyltransferase, EC 2.1.1.131
   S-Adenosyl-L-methionine + Precorrin 3B → S-Adenosyl-L-homocysteine + 3 H+ + Precorrin 4  (cytoplasm)
   Genes: 1328315.3.2097_9.peg or 1328315.3.2145_9.peg

13. precorrin-4 C11-methyltransferase, EC 2.1.1.133
   S-Adenosyl-L-methionine + Precorrin 4 → S-Adenosyl-L-homocysteine + H+ + Precorrin 5  (cytoplasm)
   Genes: 1328315.3.2096.peg

14. sirohydrochlorin dehydrogenase (NAD), EC 1.3.1.76, 2.1.1.107
   dihydrosirohydrochlorin + NAD+ → H+ + NADH + sirohydrochlorin  (cytoplasm)
   Genes: 1328315.3.2505_1_2.peg or 1328315.3.2505_1_2.peg or 1328315.3.3609_2.peg or 1328315.3.564_2.peg

15. sirohydrochlorin ferrochelatase, EC 2.1.1.107, 1.3.1.76, 4.99.1.4
   Fe2+ + sirohydrochlorin → 3 H+ + Siroheme  (cytoplasm)

16. precorrin-6Y C5,15-methyltransferase (decarboxylating), EC 2.1.1.132
   2 S-Adenosyl-L-methionine + cobalt-dihydro-precorrin 6 → 2 S-Adenosyl-L-homocysteine + CO2 + cobalt-precorrin 8 + H+  (cytoplasm)
   Genes: 1328315.3.2141_21_17.peg

17. precorrin-8X methylmutase, EC 5.4.1.2
   cobalt-precorrin 8 ⇌ Cobyrinate  (cytoplasm)
   Genes: 1328315.3.2143_24.peg

18. Cob(II)yrinate a,c-diamide synthase (glutamine-hydrolysing), EC 6.3.1.-
   2 ATP + Cobyrinate + 2 L-glutamine + H2O → 2 ADP + Cob(II)yrinate a,c diamide + 2 L-glutamate + H+ + Diphosphate  (cytoplasm)
   Genes: 1328315.3.4151_27.peg

19. cob(II)yrinic acid a,c-diamide reductase, EC 1.16.8.1
   2 Cob(II)yrinate a,c diamide + NADH → 2 Cob(I)yrinate a,c diamide + H+ + NAD+  (cytoplasm)
   Genes: PGPR2_21460

20. cob(I)yrinic acid a,c-diamide adenosyltransferase, EC 2.5.1.17
   ATP + Cob(I)yrinate a,c diamide + H+ → Adenosyl cobyrinate diamide + triphosphate(5-)  (cytoplasm)
   Genes: 1328315.3.4152_31.peg or 1328315.3.4936_31.peg

21. adenosylcobyric acid synthase (glutamine-hydrolysing), EC 6.3.5.10
   Adenosyl cobyrinate diamide + 4 ATP + 4 L-glutamine + 4 H2O → adenosyl-cobyric acid + 4 ADP + 4 L-glutamate + 4 H+ + 4 phosphate  (cytoplasm)
   Genes: 1328315.3.4147.peg

22. adenosylcobinamide-phosphate synthase, EC 6.3.1.10
   adenosyl-cobyric acid + D-1-Aminopropan-2-ol O-phosphate + ATP → Adenosyl cobinamide phosphate + ADP + H+ + phosphate  (cytoplasm)
   Genes: 1328315.3.4149_33.peg

23. Oxygen Independent coproporphyrinogen-III oxidase, EC 1.3.99.22
   2 S-Adenosyl-L-methionine + Coproporphyrinogen III → 2 CO2 + 2 5-Deoxyadenosine + 2 L-methionine + Protoporphyrinogen IX  (cytoplasm)

24. protoporphyrinogen oxidase (anaerobic), EC 1.3.3.4
   3 Fumarate + Protoporphyrinogen IX → Protoporphyrin + 3 Succinate  (cytoplasm)

25. precorrin-6Y C5,15-methyltransferase (decarboxylating), EC 2.1.1.132
   2 S-Adenosyl-L-methionine + Precorrin 6B → 2 S-Adenosyl-L-homocysteine + CO2 + 2 H+ + Precorrin 8  (cytoplasm)
   Genes: 1328315.3.2141_21_17.peg

26. precorrin-8X methylmutase, EC 5.4.1.2
   H+ + Precorrin 8 → Hydrogenobyrinate  (cytoplasm)
   Genes: 1328315.3.2143_24.peg

27. Hydrogenobyrinate  <=> Hydrogenobyrinate a,c diamide, EC 6.3.5.9, 6.3.5.11
   2 ATP + 2 L-glutamine + H2O + Hydrogenobyrinate → 2 ADP + 2 L-glutamate + H+ + Hydrogenobyrinate a,c diamide + Diphosphate  (cytoplasm)
   Genes: 1328315.3.4151_27.peg

28. cobaltochelatase, EC 6.6.1.2
   ATP + Co2+ + H2O + Hydrogenobyrinate a,c diamide → ADP + Cob(II)yrinate a,c diamide + 3 H+ + phosphate  (cytoplasm)
   Genes: 1328315.3.2101_49.peg or 1328315.3.2105_48.peg

29. alpha-ribazole 5-phosphate phosphatase, EC 3.1.3.-
   N1-(5-Phospho-alpha-D-ribosyl)-5,6-dimethylbenzimidazole + H2O → phosphate + N1-(alpha-D-ribosyl)-5,6-dimethylbenzimidazole  (cytoplasm)
   Genes: PGPR2_21430

30. threonine-phosphate decarboxylase, EC 4.1.1.81
   H+ + L-Threonine O-3-phosphate → D-1-Aminopropan-2-ol O-phosphate + CO2  (cytoplasm)
   Genes: 1328315.3.4148.peg